SRR22360817_bin.11 (ParkinsonLab/Chicken_microbiome): heterolactic fermentation
Organism: an organism or community that the file does not name
24 reactions and 7 genes.
The model file names no subsystems; reactions are grouped by the subsystem or pathway that their identifiers have in BiGG, VMH, KEGG or MetaCyc, so a group may be only a fragment of its pathway.

1. 2-phospho-D-glycerate hydro-lyase (phosphoenolpyruvate-forming) (rxn00459_c0), EC 4.2.1.11
   2-Phospho-D-glycerate <-> H2O + Phosphoenolpyruvate  (cytosol)
   Genes: k141_82542_7884_6601

2. Ethanol:NAD+ oxidoreductase (rxn00543_c0), EC 1.1.1.1
   NAD + Ethanol <-> H+ + NADH + Acetaldehyde  (cytosol)
   Genes: k141_10437_9161_8016

3. Glycerol:NAD+ oxidoreductase (rxn00763_c0), EC 1.1.1.1
   NAD + Glycerol <-> H+ + NADH + D-Glyceraldehyde  (cytosol)
   Genes: k141_10437_9161_8016

4. 2,3-bisphospho-D-glycerate 2-phosphohydrolase (rxn01104_c0), EC 5.4.2.11, 3.1.3.13
   H2O + DPG -> 2 H+ + Phosphate + 3-Phosphoglycerate  (cytosol)
   Genes: k141_51867_1814_2500

5. ATP:3-phospho-D-glycerate 1-phosphotransferase (rxn01100_c0), EC 2.7.2.3
   ATP + 3-Phosphoglycerate <-> ADP + 1,3-Bisphospho-D-glycerate  (cytosol)
   Genes: k141_193617_11090_12271

6. D-Glyceraldehyde-3-phosphate:NAD+ oxidoreductase(phosphorylating) (rxn00781_c0), EC 1.2.1.12
   NAD + Phosphate + Glyceraldehyde3-phosphate <-> H+ + NADH + 1,3-Bisphospho-D-glycerate  (cytosol)
   Genes: k141_193617_9564_10550

7. 2-Phospho-D-glycerate 2,3-phosphomutase (rxn01106_c0), EC 5.4.2.12
   2-Phospho-D-glycerate <-> 3-Phosphoglycerate  (cytosol)
   Genes: k141_193617_14206_15684 or k141_51867_1814_2500

8. D-Xylulose 5-phosphate D-glyceraldehyde-3-phosphate-lyase (adding phosphate; acetyl-phosphate-forming) (rxn01187_c0), EC 4.1.2.9
   Phosphate + D-Xylulose5-phosphate -> H2O + Glyceraldehyde3-phosphate + Acetylphosphate  (cytosol)
   Genes: k141_136501_3017_5359

9. Retinol:NAD+ oxidoreductase (rxn01530_c0), EC 1.1.1.1
   NAD + Retinol <-> H+ + NADH + Retinal  (cytosol)
   Genes: k141_10437_9161_8016

10. Propane-1,3-diol:NAD+ 1-oxidoreductase (rxn01710_c0), EC 1.1.1.1
   H+ + NADH + Propanal <-> NAD + Optal  (cytosol)
   Genes: k141_10437_9161_8016

11. Phenylethylalcohol:NAD+ oxidoreductase (rxn01902_c0), EC 1.1.1.1
   NAD + 2-phenylethanol <-> H+ + NADH + alpha-Tolualdehyde  (cytosol)
   Genes: k141_10437_9161_8016

12. 3-Phospho-D-erythronate hydro-lyase (rxn02936_c0), EC 4.2.1.11
   3-Phospho-D-erythronate <-> H2O + Phosphoenol-4-deoxy-3-tetrulosonate  (cytosol)
   Genes: k141_82542_7884_6601

13. 4-Hydroxyphenylethanol:NAD+ oxidoreductase (rxn02996_c0), EC 1.1.1.1
   NAD + Tyrosol <-> H+ + NADH + 4-Hydroxyphenylacetaldehyde  (cytosol)
   Genes: k141_10437_9161_8016

14. rxn03282 (rxn03282_c0), EC 1.1.1.1
   NAD + 5beta-Cholestane-3alpha,7alpha,26-triol <-> H+ + NADH + 3alpha,7alpha-Dihydroxy-5beta-cholestan-26-al  (cytosol)
   Genes: k141_10437_9161_8016

15. 3,4-Dihydroxyphenylethyleneglycol:NAD+ oxidoreductase (rxn03333_c0), EC 1.1.1.1
   NAD + 3,4-Dihydroxyphenylethyleneglycol <-> H+ + NADH + 3,4-Dihydroxymandelaldehyde  (cytosol)
   Genes: k141_10437_9161_8016

16. 3-Methylbutanol:NAD(P) oxidoreductase (rxn03955_c0), EC 1.1.1.1
   NAD + Isoamyl alcohol <-> H+ + NADH + 3-Methylbutanal  (cytosol)
   Genes: k141_10437_9161_8016

17. 1-hydroxymethylnaphthalene:NAD+ oxidoreductase (rxn04726_c0), EC 1.1.1.1
   NAD + 1-Naphthalenemethanol <-> H+ + NADH + 1-Naphthaldehyde  (cytosol)
   Genes: k141_10437_9161_8016

18. (2-naphthyl)methanol:NAD+ oxidoreductase (rxn04736_c0), EC 1.1.1.1
   NAD + (2-Naphthyl)methanol <-> H+ + NADH + 2-Naphthaldehyde  (cytosol)
   Genes: k141_10437_9161_8016

19. Trichloroethanol:NAD+ oxidoreductase (rxn04908_c0), EC 1.1.1.1
   H+ + NADH + Chloral hydrate -> H2O + NAD + Trichloroethanol  (cytosol)
   Genes: k141_10437_9161_8016

20. alcophosphamide:NAD+ oxidoreductase (rxn11809_c0), EC 1.1.1.1
   H+ + NADH + Aldophosphamide <-> NAD + Alcophosphamide  (cytosol)
   Genes: k141_10437_9161_8016

21. 2-phenyl-1,3-propanediol monocarbamate:NAD+ oxidoreductase (rxn11834_c0), EC 1.1.1.1
   NAD + 2-Phenyl-1,3-propanediol monocarbamate <-> H+ + NADH + 3-Carbamoyl-2-phenylpropionaldehyde  (cytosol)
   Genes: k141_10437_9161_8016

22. 4-hydroxy-5-phenyltetrahydro-1,3-oxazin-2-one:NAD+ oxidoreductase (rxn11838_c0), EC 1.1.1.1
   NAD + 4-Hydroxy-5-phenyltetrahydro-1,3-oxazin-2-one <-> H+ + NADH + 5-Phenyl-1,3-oxazinane-2,4-dione  (cytosol)
   Genes: k141_10437_9161_8016

23. trans-3-Chloro-2-propene-1-ol:NAD+ oxidoreductase (rxn14054_c0), EC 1.1.1.1
   NAD + trans-3-Chloro-2-propene-1-ol <-> H+ + NADH + 3-Chloroallyl aldehyde  (cytosol)
   Genes: k141_10437_9161_8016

24. cis-3-Chloro-2-propene-1-ol:NAD+ oxidoreductase (rxn14089_c0), EC 1.1.1.1
   NAD + cis-3-Chloro-2-propene-1-ol <-> H+ + NADH + cis-3-Chloroallyl aldehyde  (cytosol)
   Genes: k141_10437_9161_8016

Genes: k141_82542_7884_6601, k141_10437_9161_8016, k141_193617_9564_10550, k141_193617_11090_12271, k141_51867_1814_2500, k141_193617_14206_15684, k141_136501_3017_5359